1496.3080.PATRIC.KEGGprot.bhi (csbl/cdifficile_diet_interactions): Lipoic acid metabolism
Organism: an organism or community that the file does not name
3 reactions and 4 genes.
The model file names no subsystems; reactions are grouped by the subsystem or pathway that their identifiers have in BiGG, VMH, KEGG or MetaCyc, so a group may be only a fragment of its pathway.
Identifiers like cdf:CD630_07330 are KEGG genes, often of other species, which seem to stand in for this genome's matching genes.

reaction | equation | compartment | EC | gene rule | PMID
ATP:lipoate adenylyltransferase | ATP + (R)-Lipoic acid => PPi + Lipoyl-AMP | cytosol | 2.7.7.63 | cdf:CD630_07330 or cdf:CD630_00460 or cdf:CD630_16540 | -
rxn07585 | Lipoyl-AMP + Apoprotein <=> Protein N6-(lipoyl)lysine + AMP + 2 H+ | cytosol | 2.7.7.63 | cdf:CD630_07330 or cdf:CD630_00460 or cdf:CD630_16540 | -
octanoyl-[acp]:protein N6-octanoyltransferase | Apoprotein + Octanoyl-ACP <=> Protein N6-(octanoyl)lysine + H+ + ACP | cytosol | 2.3.1.181 | bdo:EL88_08185 | -